SRR9220383.asm1 (Gibbons-Lab/2021_microbiome_course_data): Transport, Inner Membrane (part 1 of 2)
Organism: an organism or community that the file does not name
201 reactions and 95 genes.
The model file names no subsystems; reactions are grouped by the subsystem or pathway that their identifiers have in BiGG, VMH, KEGG or MetaCyc, so a group may be only a fragment of its pathway.

reaction | equation | compartment | EC | gene rule | PMID
12DGR140tipp: 1,2 diacylglycerol transport via flipping (periplasm to cytoplasm, n-C14:0) | 1,2-Diacyl-sn-glycerol (ditetradecanoyl, n-C14:0) [periplasm] => 1,2-Diacyl-sn-glycerol (ditetradecanoyl, n-C14:0) [cytosol] | several | - | - | -
12DGR141tipp: 1,2 diacylglycerol transport via flipping (periplasm to cytoplasm, n-C14:1) | 1,2-Diacyl-sn-glycerol (ditetradec-7-enoyl, n-C14:1) [periplasm] => 1,2-Diacyl-sn-glycerol (ditetradec-7-enoyl, n-C14:1) [cytosol] | several | - | - | -
12DGR160tipp: 1,2 diacylglycerol transport via flipping (periplasm to cytoplasm, n-C16:0) | 1,2-Diacyl-sn-glycerol (dihexadecanoyl, n-C16:0) [periplasm] => 1,2-Diacyl-sn-glycerol (dihexadecanoyl, n-C16:0) [cytosol] | several | - | - | -
12DGR161tipp: 1,2 diacylglycerol transport via flipping (periplasm to cytoplasm, n-C16:1) | 1,2-Diacyl-sn-glycerol (dihexadec-9-enoyl, n-C16:1) [periplasm] => 1,2-Diacyl-sn-glycerol (dihexadec-9-enoyl, n-C16:1) [cytosol] | several | - | - | -
12DGR180tipp: 1,2 diacylglycerol transport via flipping (periplasm to cytoplasm, n-C18:0) | 1,2-Diacyl-sn-glycerol (dioctadecanoyl, n-C18:0) [periplasm] => 1,2-Diacyl-sn-glycerol (dioctadecanoyl, n-C18:0) [cytosol] | several | - | - | -
12DGR181tipp: 1,2 diacylglycerol transport via flipping (periplasm to cytoplasm, n-C18:1) | 1,2-Diacyl-sn-glycerol (dioctadec-11-enoyl, n-C18:1) [periplasm] => 1,2-Diacyl-sn-glycerol (dioctadec-11-enoyl, n-C18:1) [cytosol] | several | - | - | -
25DKGLCNt2rpp: 2 5 diketo D gluconate transport via proton symport  reversible  periplasm | 2,5-diketo-D-gluconate [periplasm] + H+ [periplasm] => 2,5-diketo-D-gluconate [cytosol] + H+ [cytosol] | several | - | - | -
2AGPE120tipp: 2-Acyl-sn-glycero-3-phosphoethanolamine (n-C12:0) transporter via facilitated diffusion (periplasm) | 2-Acyl-sn-glycero-3-phosphoethanolamine (n-C12:0) [periplasm] => 2-Acyl-sn-glycero-3-phosphoethanolamine (n-C12:0) [cytosol] | several | - | - | -
2AGPE140tipp: 2-Acyl-sn-glycero-3-phosphoethanolamine (n-C14:0) transporter via facilitated diffusion (periplasm) | 2-Acyl-sn-glycero-3-phosphoethanolamine (n-C14:0) [periplasm] => 2-Acyl-sn-glycero-3-phosphoethanolamine (n-C14:0) [cytosol] | several | - | - | -
2AGPE141tipp: 2-Acyl-sn-glycero-3-phosphoethanolamine (n-C14:1) transporter via facilitated diffusion (periplasm) | 2-Acyl-sn-glycero-3-phosphoethanolamine (n-C14:1) [periplasm] => 2-Acyl-sn-glycero-3-phosphoethanolamine (n-C14:1) [cytosol] | several | - | - | -
2AGPE160tipp: 2-Acyl-sn-glycero-3-phosphoethanolamine (n-C16:0) transporter via facilitated diffusion (periplasm) | 2-Acyl-sn-glycero-3-phosphoethanolamine (n-C16:0) [periplasm] => 2-Acyl-sn-glycero-3-phosphoethanolamine (n-C16:0) [cytosol] | several | - | - | -
2AGPE161tipp: 2-Acyl-sn-glycero-3-phosphoethanolamine (n-C16:1) transporter via facilitated diffusion (periplasm) | 2-Acyl-sn-glycero-3-phosphoethanolamine (n-C16:1) [periplasm] => 2-Acyl-sn-glycero-3-phosphoethanolamine (n-C16:1) [cytosol] | several | - | - | -
2AGPE180tipp: 2-Acyl-sn-glycero-3-phosphoethanolamine (n-C18:0) transporter via facilitated diffusion (periplasm) | 2-Acyl-sn-glycero-3-phosphoethanolamine (n-C18:0) [periplasm] => 2-Acyl-sn-glycero-3-phosphoethanolamine (n-C18:0) [cytosol] | several | - | - | -
2AGPE181tipp: 2-Acyl-sn-glycero-3-phosphoethanolamine (n-C18:1) transporter via facilitated diffusion (periplasm) | 2-Acyl-sn-glycero-3-phosphoethanolamine (n-C18:1) [periplasm] => 2-Acyl-sn-glycero-3-phosphoethanolamine (n-C18:1) [cytosol] | several | - | - | -
2AGPG120tipp: 2-Acyl-sn-glycero-3-phosphoglycerol (n-C12:0) transporter via facilitated diffusion (periplasm) | 2-Acyl-sn-glycero-3-phosphoglycerol (n-C12:0) [periplasm] => 2-Acyl-sn-glycero-3-phosphoglycerol (n-C12:0) [cytosol] | several | - | - | -
2AGPG140tipp: 2-Acyl-sn-glycero-3-phosphoglycerol (n-C14:0) transporter via facilitated diffusion (periplasm) | 2-Acyl-sn-glycero-3-phosphoglycerol (n-C14:0) [periplasm] => 2-Acyl-sn-glycero-3-phosphoglycerol (n-C14:0) [cytosol] | several | - | - | -
2AGPG141tipp: 2-Acyl-sn-glycero-3-phosphoglycerol (n-C14:1) transporter via facilitated diffusion (periplasm) | 2-Acyl-sn-glycero-3-phosphoglycerol (n-C14:1) [periplasm] => 2-Acyl-sn-glycero-3-phosphoglycerol (n-C14:1) [cytosol] | several | - | - | -
2AGPG160tipp: 2-Acyl-sn-glycero-3-phosphoglycerol (n-C16:0) transporter via facilitated diffusion (periplasm) | 2-Acyl-sn-glycero-3-phosphoglycerol (n-C16:0) [periplasm] => 2-Acyl-sn-glycero-3-phosphoglycerol (n-C16:0) [cytosol] | several | - | - | -
2AGPG161tipp: 2-Acyl-sn-glycero-3-phosphoglycerol (n-C16:1) transporter via facilitated diffusion (periplasm) | 2-Acyl-sn-glycero-3-phosphoglycerol (n-C16:1) [periplasm] => 2-Acyl-sn-glycero-3-phosphoglycerol (n-C16:1) [cytosol] | several | - | - | -
2AGPG180tipp: 2-Acyl-sn-glycero-3-phosphoglycerol (n-C18:0) transporter via facilitated diffusion (periplasm) | 2-Acyl-sn-glycero-3-phosphoglycerol (n-C18:0) [periplasm] => 2-Acyl-sn-glycero-3-phosphoglycerol (n-C18:0) [cytosol] | several | - | - | -
2AGPG181tipp: 2-Acyl-sn-glycero-3-phosphoglycerol (n-C18:1) transporter via facilitated diffusion (periplasm) | 2-Acyl-sn-glycero-3-phosphoglycerol (n-C18:1) [periplasm] => 2-Acyl-sn-glycero-3-phosphoglycerol (n-C18:1) [cytosol] | several | - | - | -
3OXOADPt_pp: 3OXOADPt LPAREN pp RPAREN | 3-Oxoadipate [periplasm] + H+ [periplasm] => 3-Oxoadipate [cytosol] + H+ [cytosol] | several | - | k141_12_424 | -
3_4DHBZ1t_pp: 3,4DHBZ1t LPAREN pp RPAREN | 3,4-Dihydroxybenzoate [periplasm] + H+ [periplasm] => 3,4-Dihydroxybenzoate [cytosol] + H+ [cytosol] | several | - | k141_14_49 | -
4OXPTNtpp: 4 Oxopentanoate transport via Na symport | 4 Oxopentanoate [periplasm] + Sodium [periplasm] => 4 Oxopentanoate [cytosol] + Sodium [cytosol] | several | - | - | -
5DGLCNt2rpp: 5-Dehydro-D-gluconate transport via proton symport, reversible (periplasm) | 5-Dehydro-D-gluconate [periplasm] + H+ [periplasm] => 5-Dehydro-D-gluconate [cytosol] + H+ [cytosol] | several | - | k141_15_35 | -
ABUTt2pp: 4-aminobutyrate transport in via proton symport (periplasm) | 4-Aminobutanoate [periplasm] + H+ [periplasm] => 4-Aminobutanoate [cytosol] + H+ [cytosol] | several | - | k141_15_136 | -
ACALDtpp: Acetaldehyde reversible transport (periplasm) | Acetaldehyde [periplasm] <=> Acetaldehyde [cytosol] | several | - | none (spontaneous) | -
ACGAptspp: N-Acetyl-D-glucosamine transport via PEP:Pyr PTS  (periplasm) | N-Acetyl-D-glucosamine [periplasm] + Phosphoenolpyruvate [cytosol] => N-Acetyl-D-glucosamine 6-phosphate [cytosol] + Pyruvate [cytosol] | several | - | k141_15_203 or k141_15_8 or (k141_15_203 and k141_15_8) | -
ADEt2rpp: Adenine transport via proton symport (reversible) (periplasm) | Adenine [periplasm] + H+ [periplasm] => Adenine [cytosol] + H+ [cytosol] | several | - | k141_12_279 or k141_15_122 | -
ADNt2pp: Adenosine transport in via proton symport (periplasm) | Adenosine [periplasm] + H+ [periplasm] => Adenosine [cytosol] + H+ [cytosol] | several | - | - | -
AKGt2rpp: 2-oxoglutarate reversible transport via symport (periplasm) | 2-Oxoglutarate [periplasm] + H+ [periplasm] => 2-Oxoglutarate [cytosol] + H+ [cytosol] | several | - | k141_12_424 | -
ALAALAabcpp: D-alanyl-D-alanine (DalaDala) transport via ABC system (periplasm) | D-Alanyl-D-alanine [periplasm] + ATP [cytosol] + H2O [cytosol] => ADP [cytosol] + D-Alanyl-D-alanine [cytosol] + H+ [cytosol] + Phosphate [cytosol] | several | - | (k141_12_527 and k141_12_528 and k141_14_41) or (k141_12_527 and k141_14_38 and k141_14_39 and k141_14_70) or (k141_14_38 and k141_14_39 and k141_14_42 and k141_14_70) or (k141_12_527 and k141_14_38 and k141_14_39 and k141_14_42 and k141_14_70) or (k141_12_527 and k141_14_38 and k141_14_39 and k141_14_70 and k141_18_98) or (k141_12_528 and k141_14_38 and k141_14_42 and k141_14_68 and k141_14_70) or (k141_14_38 and k141_14_39 and k141_14_42 and k141_14_68 and k141_14_70) | -
ALAabcpp: L-alanine transport via ABC system (periplasm) | L-Alanine [periplasm] + ATP [cytosol] + H2O [cytosol] => ADP [cytosol] + L-Alanine [cytosol] + H+ [cytosol] + Phosphate [cytosol] | several | - | k141_15_285 and k141_15_286 and k141_15_287 and k141_15_288 | -
ALAt2pp: L-alanine transport in via proton symport (periplasm) | L-Alanine [periplasm] + H+ [periplasm] => L-Alanine [cytosol] + H+ [cytosol] | several | - | k141_21_91 | -
ARGabcpp: L-arginine transport via ABC system (periplasm) | L-Arginine [periplasm] + ATP [cytosol] + H2O [cytosol] => ADP [cytosol] + L-Arginine [cytosol] + H+ [cytosol] + Phosphate [cytosol] | several | 3.6.3.21 | k141_12_360 or k141_12_413 or (k141_12_300 and k141_2_6) or (k141_12_413 and k141_20_26) or (k141_12_413 and k141_2_6) or (k141_12_417 and k141_12_418) or (k141_12_300 and k141_12_413 and k141_2_6) or (k141_12_300 and k141_14_206 and k141_2_5) or (k141_12_301 and k141_12_413 and k141_21_75) or (k141_12_301 and k141_14_206 and k141_2_5) or (k141_12_413 and k141_2_4 and k141_2_6) or (k141_12_416 and k141_12_511 and k141_2_5) | -
ARGt2pp: L lysine transport in via proton symport  periplasm | L-Arginine [periplasm] + H+ [periplasm] => L-Arginine [cytosol] + H+ [cytosol] | several | - | k141_18_11 | -
ASPabcpp: L-aspartate transport via ABC system (periplasm) | L-Aspartate [periplasm] + ATP [cytosol] + H2O [cytosol] => ADP [cytosol] + L-Aspartate [cytosol] + H+ [cytosol] + Phosphate [cytosol] | several | 3.6.3.21 | (k141_12_414 and k141_12_416) or (k141_12_416 and k141_12_512) or (k141_12_416 and k141_12_511 and k141_2_5) | -
BALAt2pp: Beta-alanine transport in via proton symport (periplasm) | Beta-Alanine [periplasm] + H+ [periplasm] => Beta-Alanine [cytosol] + H+ [cytosol] | several | - | k141_21_91 | -
BCT1_syn: Bicarbonate transport via ABC system (periplasm) | ATP [cytosol] + H2O [cytosol] + Bicarbonate [periplasm] => ADP [cytosol] + H+ [cytosol] + Bicarbonate [cytosol] + Phosphate [cytosol] | several | - | k141_12_274 | -
BZALCt2pp: Benzyl alcohol transport in via proton symport (periplasm) | Benzyl alcohol [periplasm] + H+ [periplasm] => Benzyl alcohol [cytosol] + H+ [cytosol] | several | - | - | -
CA2abcpp: Calcium transport via ABC system (periplasm) | ATP [cytosol] + Calcium [periplasm] + H2O [cytosol] => ADP [cytosol] + Calcium [cytosol] + H+ [cytosol] + Phosphate [cytosol] | several | 3.6.3.8 | k141_14_32 or k141_20_2 | -
CGLYabcpp: L-Cysteinylglycine (Cys-Gly) transport via ABC system (periplasm) | ATP [cytosol] + Cys Gly [periplasm] + H2O [cytosol] => ADP [cytosol] + Cys Gly [cytosol] + H+ [cytosol] + Phosphate [cytosol] | several | - | (k141_12_527 and k141_14_38 and k141_14_39 and k141_14_70) or (k141_14_38 and k141_14_39 and k141_14_42 and k141_14_70) or (k141_12_527 and k141_14_38 and k141_14_39 and k141_14_42 and k141_14_70) or (k141_12_527 and k141_14_38 and k141_14_39 and k141_14_70 and k141_18_98) or (k141_12_528 and k141_14_38 and k141_14_42 and k141_14_68 and k141_14_70) or (k141_14_38 and k141_14_39 and k141_14_42 and k141_14_68 and k141_14_70) | -
CHLabcpp: Choline transport via ABC system (periplasm) | ATP [cytosol] + Choline [periplasm] + H2O [cytosol] => ADP [cytosol] + Choline [cytosol] + H+ [cytosol] + Phosphate [cytosol] | several | - | k141_12_209 or k141_15_303 | -
CHTBSptspp: Chitobiose transport via PEP:Pyr PTS (periplasm) | N,N'-diacetylchitobiose [periplasm] + Phosphoenolpyruvate [cytosol] => Diacetylchitobiose-6-phosphate [cytosol] + Pyruvate [cytosol] | several | - | k141_15_8 | -
CITt_kt: Citrate proton symport periplasm | Citrate [periplasm] + H+ [periplasm] => Citrate [cytosol] + H+ [cytosol] | several | - | k141_12_424 | -
CMt2ppi: Chloramphenicol transport via diffusion  periplasm to cytosol | Chloramphenicol [periplasm] => Chloramphenicol [cytosol] | several | - | - | -
CO2tpp: CO2 transporter via diffusion (periplasm) | CO2 [periplasm] <=> CO2 [cytosol] | several | - | none (spontaneous) | -
CREATtpp: Creatine transport via proton symport  reversible  periplasm | Creatine cytosol [periplasm] + H+ [periplasm] => Creatine cytosol [cytosol] + H+ [cytosol] | several | - | k141_12_424 | -
CRNabcpp: L-carnitine transport via ABC system (periplasm) | ATP [cytosol] + L-Carnitine [periplasm] + H2O [cytosol] => ADP [cytosol] + L-Carnitine [cytosol] + H+ [cytosol] + Phosphate [cytosol] | several | - | k141_10_68 or k141_12_506 or (k141_10_68 and k141_11_75) | -
CRNt2rpp: L-carnitine outward transport (H+ antiport) | L-Carnitine [periplasm] + H+ [periplasm] => L-Carnitine [cytosol] + H+ [cytosol] | several | - | k141_12_424 | -
CRTNtpp: Cretinine transport via proton symport  reversible  periplasm | Creatinine [periplasm] + H+ [periplasm] => Creatinine [cytosol] + H+ [cytosol] | several | - | - | -
CTBTabcpp: Crotonobetaine transport via ABC system (periplasm) | ATP [cytosol] + Crotonobetaine [periplasm] + H2O [cytosol] => ADP [cytosol] + Crotonobetaine [cytosol] + H+ [cytosol] + Phosphate [cytosol] | several | - | k141_10_68 or k141_12_506 or (k141_10_68 and k141_11_75) | -
CTBTt2rpp: Cronobetaine outward transport (H+ antiport) | Crotonobetaine [periplasm] + H+ [periplasm] <=> Crotonobetaine [cytosol] + H+ [cytosol] | several | - | k141_12_424 | -
CUabcpp: Copper transport via ABC system (periplasm) | ATP [cytosol] + Copper [periplasm] + H2O [cytosol] => ADP [cytosol] + Copper [cytosol] + H+ [cytosol] + Phosphate [cytosol] | several | 3.6.3.4 | k141_12_313 or k141_4_7 | -
CYTDt2pp: Cytidine transport in via proton symport (periplasm) | Cytidine [periplasm] + H+ [periplasm] => Cytidine [cytosol] + H+ [cytosol] | several | - | - | -
Cotpp: Co transport via diffusion (periplasm to cytosol) | Carbon monoxide [periplasm] <=> Carbon monoxide [cytosol] | several | - | none (spontaneous) | -
DALAabcpp: D-alanine transport via ABC peptide transporter | D-Alanine [periplasm] + ATP [cytosol] + H2O [cytosol] => ADP [cytosol] + D-Alanine [cytosol] + H+ [cytosol] + Phosphate [cytosol] | several | - | k141_15_285 and k141_15_286 and k141_15_287 and k141_15_288 | -
DALAt2pp: D-alanine transport in via proton symport (periplasm) | D-Alanine [periplasm] + H+ [periplasm] => D-Alanine [cytosol] + H+ [cytosol] | several | - | k141_21_91 | -
DSERt2pp: D-serine transport in via proton symport (periplasm) | H+ [periplasm] + D-Serine [periplasm] => H+ [cytosol] + D-Serine [cytosol] | several | - | k141_21_91 | -
DXYLUDtpp: 1-deoxy-d-xyluose transport | 1-deoxy-D-xylulose [periplasm] + H+ [periplasm] => 1-deoxy-D-xylulose [cytosol] + H+ [cytosol] | several | - | - | -
ETHAt2pp: Ethanolamine transport in via proton symport | Ethanolamine [periplasm] + H+ [periplasm] => Ethanolamine [cytosol] + H+ [cytosol] | several | - | k141_12_519 | -
ETOHtrpp: Ethanol reversible transport via diffusion (periplasm) | Ethanol [periplasm] <=> Ethanol [cytosol] | several | - | none (spontaneous) | -
FALDtpp: Formaldehyde transport via diffusion (periplasm) | Formaldehyde [periplasm] <=> Formaldehyde [cytosol] | several | - | none (spontaneous) | -
FEENTER2tpp: Enterochelin transport2 via ABC system periplasm | ATP [cytosol] + Enterochelin [cytosol] + H2O [cytosol] => ADP [cytosol] + Enterochelin [periplasm] + H+ [cytosol] + Phosphate [cytosol] | several | - | k141_11_20 | -
FRUpts2pp: Fructose transport via PEP:Pyr PTS (f6p generating) (periplasm) | D-Fructose [periplasm] + Phosphoenolpyruvate [cytosol] => D-Fructose 6-phosphate [cytosol] + Pyruvate [cytosol] | several | - | k141_15_8 | -
FRUptspp: D-fructose transport via PEP:Pyr PTS (periplasm) | D-Fructose [periplasm] + Phosphoenolpyruvate [cytosol] => D-Fructose 1-phosphate [cytosol] + Pyruvate [cytosol] | several | - | k141_15_8 | -
G3PCabcpp: Sn-glycerol-3-phosphocholine transport via ABC system (periplasm) | ATP [cytosol] + Sn-Glycero-3-phosphocholine [periplasm] + H2O [cytosol] => ADP [cytosol] + Sn-Glycero-3-phosphocholine [cytosol] + H+ [cytosol] + Phosphate [cytosol] | several | - | (k141_11_45 and k141_20_11 and k141_21_5) or (k141_20_11 and k141_21_5 and k141_4_63) or (k141_20_11 and k141_21_5 and k141_9_8) | -
G3PEabcpp: Sn-glycerol-3-phosphoethanolamine transport via ABC system (periplasm) | ATP [cytosol] + Sn-Glycero-3-phosphoethanolamine [periplasm] + H2O [cytosol] => ADP [cytosol] + Sn-Glycero-3-phosphoethanolamine [cytosol] + H+ [cytosol] + Phosphate [cytosol] | several | - | (k141_11_45 and k141_20_11 and k141_21_5) or (k141_20_11 and k141_21_5 and k141_4_63) or (k141_20_11 and k141_21_5 and k141_9_8) | -
G3PGabcpp: Sn-glycerol-3-phosphoglycerol transport via ABC system (periplasm) | ATP [cytosol] + Glycerophosphoglycerol [periplasm] + H2O [cytosol] => ADP [cytosol] + Glycerophosphoglycerol [cytosol] + H+ [cytosol] + Phosphate [cytosol] | several | - | (k141_11_45 and k141_20_11 and k141_21_5) or (k141_20_11 and k141_21_5 and k141_4_63) or (k141_20_11 and k141_21_5 and k141_9_8) | -
G3PIabcpp: Sn-glycerol-3-phosphoethanolamine transport via ABC system (periplasm) | ATP [cytosol] + Sn-Glycero-3-phospho-1-inositol [periplasm] + H2O [cytosol] => ADP [cytosol] + Sn-Glycero-3-phospho-1-inositol [cytosol] + H+ [cytosol] + Phosphate [cytosol] | several | - | (k141_11_45 and k141_20_11 and k141_21_5) or (k141_20_11 and k141_21_5 and k141_4_63) or (k141_20_11 and k141_21_5 and k141_9_8) | -
GALabcpp: D-galactose transport via ABC system (periplasm) | ATP [cytosol] + D-Galactose [periplasm] + H2O [cytosol] => ADP [cytosol] + D-Galactose [cytosol] + H+ [cytosol] + Phosphate [cytosol] | several | 3.6.3.17 | k141_12_405 or (k141_12_403 and k141_12_404 and k141_12_406) or (k141_12_403 and k141_12_404 and k141_12_405 and k141_12_406) | -
GLCNt2rpp: D-gluconate transport via proton symport, reversible (periplasm) | D-Gluconate [periplasm] + H+ [periplasm] => D-Gluconate [cytosol] + H+ [cytosol] | several | - | k141_15_35 | -
GLCabcpp: D-glucose transport via ABC system (periplasm) | ATP [cytosol] + D-Glucose [periplasm] + H2O [cytosol] => ADP [cytosol] + D-Glucose [cytosol] + H+ [cytosol] + Phosphate [cytosol] | several | 3.6.3.17 | k141_12_405 or (k141_11_37 and k141_11_44 and k141_15_272 and k141_20_11) | -
GLCptspp: D-glucose transport via PEP:Pyr PTS (periplasm) | D-Glucose [periplasm] + Phosphoenolpyruvate [cytosol] => D-Glucose 6-phosphate [cytosol] + Pyruvate [cytosol] | several | - | k141_15_8 | -
GLNabcpp: L-glutamine transport via ABC system (periplasm) | ATP [cytosol] + L-Glutamine [periplasm] + H2O [cytosol] => ADP [cytosol] + L-Glutamine [cytosol] + H+ [cytosol] + Phosphate [cytosol] | several | 3.6.3.21 | (k141_12_416 and k141_12_418) or (k141_12_417 and k141_12_418) or (k141_12_418 and k141_2_6) | -
GLUTARt2rpp: Glutarate reversible transport via symport  periplasm | Glutarate [periplasm] + H+ [periplasm] => Glutarate [cytosol] + H+ [cytosol] | several | - | k141_12_424 | -
GLUabcpp: L-glutamate transport via ABC system (periplasm) | ATP [cytosol] + L-Glutamate [periplasm] + H2O [cytosol] => ADP [cytosol] + L-Glutamate [cytosol] + H+ [cytosol] + Phosphate [cytosol] | several | 3.6.3.21 | (k141_12_414 and k141_12_416) or (k141_12_416 and k141_12_512) or (k141_12_416 and k141_12_511 and k141_2_5) | -
GLYALDtpp: Glyceraldehyde facilitated diffusion (periplasm) | D-Glyceraldehyde [periplasm] <=> D-Glyceraldehyde [cytosol] | several | - | k141_18_122 | -
GLYC3Pabcpp: Sn-Glycerol 3-phosphate transport via ABC system (periplasm) | ATP [cytosol] + Glycerol 3-phosphate [periplasm] + H2O [cytosol] => ADP [cytosol] + Glycerol 3-phosphate [cytosol] + H+ [cytosol] + Phosphate [cytosol] | several | 3.6.3.20 | (k141_11_45 and k141_20_11 and k141_21_5) or (k141_20_11 and k141_21_5 and k141_4_63) or (k141_20_11 and k141_21_5 and k141_9_8) | -
GLYCtpp: Glycerol transport via channel (periplasm) | Glycerol [cytosol] <=> Glycerol [periplasm] | several | - | k141_18_122 (can also be spontaneous) | -
GSNt2pp: Guanosine transport in via proton symport (periplasm) | Guanosine [periplasm] + H+ [periplasm] => Guanosine [cytosol] + H+ [cytosol] | several | - | - | -
GUAt2pp: Guanine transport in via proton symport (periplasm) | Guanine [periplasm] + H+ [periplasm] => Guanine [cytosol] + H+ [cytosol] | several | - | k141_12_279 or k141_15_122 | -
GUAtpp: Guanine transport via diffusion (periplasm) | Guanine [periplasm] <=> Guanine [cytosol] | several | - | k141_15_122 | -
H2Otpp: H2O transport via diffusion (periplasm) | H2O [periplasm] <=> H2O [cytosol] | several | - | k141_18_122 (can also be spontaneous) | -
HG2tppi: Mercury  Hg2  transport via diffusion  periplasm to cytoplasm | Mercury charged 2 [periplasm] => Mercury charged 2 [cytosol] | several | - | - | -
HISabcpp: L-histidine transport via ABC system (periplasm) | ATP [cytosol] + H2O [cytosol] + L-Histidine [periplasm] => ADP [cytosol] + H+ [cytosol] + L-Histidine [cytosol] + Phosphate [cytosol] | several | 3.6.3.21 | k141_12_360 or (k141_12_413 and k141_12_415) or (k141_12_413 and k141_2_6) or (k141_12_300 and k141_12_413 and k141_2_6) or (k141_12_416 and k141_12_511 and k141_2_5) or (k141_15_285 and k141_15_286 and k141_15_287 and k141_15_288) | -
HISt2rpp: L-histidine reversible transport via proton symport (periplasm) | H+ [periplasm] + L-Histidine [periplasm] => H+ [cytosol] + L-Histidine [cytosol] | several | - | k141_21_99 | -
HXANt2pp: Hypoxanthine transport in via proton symport (periplasm) | H+ [periplasm] + Hypoxanthine [periplasm] => H+ [cytosol] + Hypoxanthine [cytosol] | several | - | k141_15_122 | -
HYXNtpp: Hypoxanthine transport (periplasm) | Hypoxanthine [periplasm] <=> Hypoxanthine [cytosol] | several | - | k141_15_122 | -
IDONt2rpp: L-idonate transport via proton symport, reversible (periplasm) | H+ [periplasm] + L-Idonate [periplasm] => H+ [cytosol] + L-Idonate [cytosol] | several | 3.6.3 | k141_15_35 | -
ILEabcpp: L-isoleucine transport via ABC system (periplasm) | ATP [cytosol] + H2O [cytosol] + L-Isoleucine [periplasm] => ADP [cytosol] + H+ [cytosol] + L-Isoleucine [cytosol] + Phosphate [cytosol] | several | - | (k141_12_416 and k141_12_511 and k141_2_5) or (k141_15_285 and k141_15_286 and k141_15_287 and k141_15_288) | -
LEUabcpp: L-leucine transport via ABC system (periplasm) | ATP [cytosol] + H2O [cytosol] + L-Leucine [periplasm] => ADP [cytosol] + H+ [cytosol] + L-Leucine [cytosol] + Phosphate [cytosol] | several | - | (k141_12_416 and k141_12_511 and k141_2_5) or (k141_15_285 and k141_15_286 and k141_15_287 and k141_15_288) | -
LYSabcpp: L-lysine transport via ABC system (periplasm) | ATP [cytosol] + H2O [cytosol] + L-Lysine [periplasm] => ADP [cytosol] + H+ [cytosol] + L-Lysine [cytosol] + Phosphate [cytosol] | several | 3.6.3.21 | k141_12_360 or k141_12_413 or (k141_12_300 and k141_12_416) or (k141_12_300 and k141_2_6) or (k141_12_413 and k141_2_6) or (k141_12_417 and k141_12_418) or (k141_12_300 and k141_12_413 and k141_2_6) or (k141_12_413 and k141_2_4 and k141_2_6) or (k141_12_300 and k141_12_413 and k141_12_417 and k141_12_509) | -
LYSt2pp: L-lysine transport in via proton symport (periplasm) | H+ [periplasm] + L-Lysine [periplasm] => H+ [cytosol] + L-Lysine [cytosol] | several | - | k141_18_11 | -
MALTHXabcpp: Maltohexaose transport via ABC system (periplasm) | ATP [cytosol] + H2O [cytosol] + Maltohexaose [periplasm] => ADP [cytosol] + H+ [cytosol] + Maltohexaose [cytosol] + Phosphate [cytosol] | several | - | k141_11_25 and k141_20_11 | -
MALTabcpp: Maltose transport via ABC system (periplasm) | ATP [cytosol] + H2O [cytosol] + Maltose [periplasm] => ADP [cytosol] + H+ [cytosol] + Maltose [cytosol] + Phosphate [cytosol] | several | 3.6.3.19 | k141_11_25 and k141_20_11 | -
MALTptspp: Maltose transport via PEP:Pyr PTS (periplasm) | Maltose [periplasm] + Phosphoenolpyruvate [cytosol] => Maltose 6'-phosphate [cytosol] + Pyruvate [cytosol] | several | - | k141_15_8 | -
MANptspp: D-mannose transport via PEP:Pyr PTS (periplasm) | D-Mannose [periplasm] + Phosphoenolpyruvate [cytosol] => D-Mannose 6-phosphate [cytosol] + Pyruvate [cytosol] | several | - | k141_15_8 | -
MEOHtrpp: Methanol reversible transport via diffusion (periplasm) | Methanol [periplasm] <=> Methanol [cytosol] | several | - | none (spontaneous) | -
METDabcpp: D-methionine transport via ABC system (periplasm) | ATP [cytosol] + H2O [cytosol] + D-Methionine [periplasm] => ADP [cytosol] + H+ [cytosol] + D-Methionine [cytosol] + Phosphate [cytosol] | several | - | (k141_10_109 and k141_12_506) or (k141_10_107 and k141_10_109 and k141_12_506) | -
METabcpp: L-methionine transport via ABC system (periplasm) | ATP [cytosol] + H2O [cytosol] + L-Methionine [periplasm] => ADP [cytosol] + H+ [cytosol] + L-Methionine [cytosol] + Phosphate [cytosol] | several | - | (k141_10_109 and k141_12_506) or (k141_10_107 and k141_10_109 and k141_12_506) or (k141_12_416 and k141_12_511 and k141_2_5) | -
MMETt2pp: S-methylmethionine permease (periplasm) | H+ [periplasm] + S-Methyl-L-methionine [periplasm] => H+ [cytosol] + S-Methyl-L-methionine [cytosol] | several | - | k141_18_11 | -